blankName (saracardoso/Metabolic_Models): Bile acid biosynthesis (part 2 of 2)
Organism: Homo sapiens
230 reactions and 97 genes.

reaction | equation | compartment | EC | gene rule | PMID
MAR01685 | 5beta-cholestane-3alpha,7alpha,26-triol + NADP+ -> 3alpha,7alpha-dihydroxy-5beta-cholestan-26-al + H+ + NADPH | mitochondria | 1.14.13.15 | CYP27A1 | 1708392, 9660774
MAR01693 | 3alpha,7alpha-dihydroxy-5beta-cholestan-26-al + NADPH + O2 -> 3alpha,7alpha-dihydroxy-5beta-cholestanate + H2O + NADP+ | mitochondria | 1.14.13.15 | CYP27A1 | 1708392, 9660774
RE1807M | 3alpha,7alpha-dihydroxy-5beta-cholestan-26-al + H2O + NADP+ <-> 3alpha,7alpha-dihydroxy-5beta-cholestanate + 2 H+ + NADPH | mitochondria | 1.14.13.67 | CYP27A1 | 9660774
RE1804M | 5beta-cholestane-3alpha,7alpha,26-triol + NAD+ <-> 3alpha,7alpha-dihydroxy-5beta-cholestan-26-al + H+ + NADH | mitochondria | 1.5.3.11 | CYP27A1 | 9660774
5-Beta-Cytochrome P450, Family 27, Subfamily A, Polypeptide 1 | 5beta-cholestane-3alpha,7alpha,26-triol + H+ + NADPH + O2 -> 3alpha,7alpha-dihydroxy-5beta-cholestan-26-al + 2 H2O + NADP+ | mitochondria | 1.14.13.15 | CYP27A1 | -
MAR01687 | 5beta-cholestane-3alpha,7alpha-diol + H+ + NADPH + O2 -> 5beta-cholestane-3alpha,7alpha,27-triol + H2O + NADP+ | mitochondria | 1.14.15.15 | CYP27A1 | 11454857
MAR01689 | 5beta-cholestane-3alpha,7alpha,27-triol + NAD+ -> 3alpha,7alpha-dihydroxy-5beta-cholestan-27-al + H+ + NADH | mitochondria | 1.14.15.15 | CYP27A1 | 9660774
MAR01691 | 3alpha,7alpha-dihydroxy-5beta-cholestan-27-al + H2O + NADP+ -> 3alpha,7alpha-dihydroxy-5beta-cholestanate + 2 H+ + NADPH | mitochondria | 1.14.13.15 | CYP27A1 | 9660774
MAR01699 | 3alpha,7alpha-dihydroxy-5beta-cholestanate + ATP + CoA -> 25(R)DHCA-CoA + AMP + PPi | endoplasmic reticulum | 6.2.1.28, 6.2.1.7 | SLC27A5 or SLC27A2 | 10198260, 12543708, 3183523
MAR01700 | 3alpha,7alpha-dihydroxy-5beta-cholestanate + ATP + CoA -> 25(R)DHCA-CoA + AMP + PPi | peroxisome | 6.2.1.28, 6.2.1.7 | SLC27A5 or SLC27A2 | 10198260, 12543708, 3183523
MAR01703 | 25(R)DHCA-CoA <-> 25(S)DHCA-CoA | peroxisome | 5.1.99.4 | AMACR | 7649182, 11060344, 10655068
MAR01704 | 25(S)DHCA-CoA + O2 -> 3alpha,7alpha-dihydroxy-5beta-cholest-24-enoyl-CoA + H2O2 | peroxisome | 1.17.99.3 | ACOX2 | 8943006, 8387517
MAR01706 | 3alpha,7alpha-dihydroxy-5beta-cholest-24-enoyl-CoA + H2O -> (24R,25R)3alpha,7alpha,24-trihydroxy-5beta-cholestanoyl-CoA | peroxisome | 4.2.1.107 | ACAA1 and EHHADH and HSD17B4 | 8902629
MAR01708 | (24R,25R)3alpha,7alpha,24-trihydroxy-5beta-cholestanoyl-CoA + NAD+ -> 3alpha,7alpha-dihydroxy-24-oxo-5beta-cholestanoyl coa + H+ + NADH | peroxisome | 4.2.1.107 | ACAA1 and EHHADH and HSD17B4 | 8902629
MAR01710 | 3alpha,7alpha-dihydroxy-24-oxo-5beta-cholestanoyl coa + CoA -> chenodeoxycholoyl-CoA + propanoyl-CoA | peroxisome | 2.3.1.176, 2.3.1.154 | ACAA1 or SCP2 or MYO5B | 1703300, 10706581
MAR01720 | chenodeoxycholoyl-CoA + taurine -> CoA + taurochenodeoxycholate | peroxisome | 2.3.1.65 | BAAT | 12810727, 6884990
Bile Acid Coenzyme A: Amino Acid N-Acyltransferase | chenodeoxycholoyl-CoA + glycine -> CoA + glycochenodeoxycholate | peroxisome | 2.3.1.65 | BAAT | - Closed in the default model.
Hydroxysteroid (17-Beta) Dehydrogenase 4 | (24R,25R)3alpha,7alpha,24-trihydroxy-5beta-cholestanoyl-CoA + 2 H+ + 2 NADPH + O2 -> 3alpha,7alpha-dihydroxy-5beta-cholest-24-enoyl-CoA + 3 H2O + 2 NADP+ | peroxisome | - | HSD17B4 | -
Acyl-Coenzyme A Oxidase 2, Branched Chain | 3alpha,7alpha-dihydroxy-5beta-cholest-24-enoyl-CoA + FADH2 + 0.5 O2 -> (24R,25R)3alpha,7alpha,24-trihydroxy-5beta-cholestanoyl-CoA + FAD | peroxisome | 1.3.3.6 | ACOX2 | 11181649 Closed in the default model.
Peroxisomal Thiolase 2 | 7 3alpha,7alpha-dihydroxy-5beta-cholest-24-enoyl-CoA + 3 CO2 + 8 CoA + 2 H2O -> 8 propanoyl-CoA + 7 Chenodeoxyglycocholoyl Coenzyme A | peroxisome | 2.7.7.4 | SCP2 | 1703300
Bile Acid Coenzyme A: Amino Acid N-Acyltransferase | glycine + Chenodeoxyglycocholoyl Coenzyme A -> CoA + glycochenodeoxycholate | peroxisome | 2.3.1.65 | BAAT | -
Alpha-Methylacyl Coenzyme A Racemase (Reductase) | 25(R)DHCA-CoA + 0.5 O2 -> 3alpha,7alpha-dihydroxy-5beta-cholest-24-enoyl-CoA + H2O | peroxisome | 5.1.99.4 | AMACR | -
Propionyl Coenzyme A C2-Trimethyltridecanoyltransferase | 25(R)DHCA-CoA + CoA + O2 -> chenodeoxycholoyl-CoA + H2O + propanoyl-CoA | peroxisome | 2.3.1.154 | SCP2 | 10706581
MAR01727 | AMP + chenodeoxycholoyl-CoA + PPi <-> ATP + chenodiol + CoA | endoplasmic reticulum | 6.2.1.7 | SLC27A5 or SLC27A2 | 10749848, 10884298, 15026425, 438652, 6173037
MAR01735 | cholesterol + H+ + NADPH + O2 -> 24-hydroxycholesterol + H2O + NADP+ | cytosol | 1.14.13.98 | CYP46A1 | 14640697, 10377398
MAR01737 | 24-hydroxycholesterol + H+ + NADPH + O2 -> cholest-5-ene-3beta,7alpha,24(S)-triol + H2O + NADP+ | cytosol | 1.14.13.99 | CYP39A1 | 10748047 Closed in the default model.
MAR01738 | cholest-5-ene-3beta,7alpha,24(S)-triol + NAD+ -> 4-cholesten-7alpha,24(S)-diol-3-one + H+ + NADH | cytosol | 1.1.1.181 | HSD3B7 | 12679481, 11067870
MAR01739 | 4-cholesten-7alpha,24(S)-diol-3-one + H+ + NADPH + O2 -> 4-cholesten-7alpha,12alpha,24(S)-triol-3-one + H2O + NADP+ | cytosol | 1.14.13.95 | CYP8B1 | 10051404
MAR01740 | 4-cholesten-7alpha,12alpha,24(S)-triol-3-one + H+ + NADPH -> 5beta-cholestan-7alpha,12alpha,24(S)-triol-3-one + NADP+ | cytosol | 1.3.1.3 | AKR1D1 | 7508385
MAR01742 | 5beta-cholestan-7alpha,12alpha,24(S)-triol-3-one + H+ + NADPH -> 5beta-cholestan-3alpha,7alpha,12alpha,24(S)-tetrol + NADP+ | cytosol | 1.1.1.50 | AKR1C4 | 11158055
MAR01741 | 4-cholesten-7alpha,24(S)-diol-3-one + H+ + NADPH -> 5beta-cholestan-7alpha,24(S)-diol-3-one + NADP+ | cytosol | 1.3.1.3 | AKR1D1 | 7508385
MAR01743 | 5beta-cholestan-7alpha,24(S)-diol-3-one + H+ + NADPH -> 5beta-cholestan-3alpha,7alpha,24(S)-triol + NADP+ | cytosol | 1.1.1.50 | AKR1C4 | 11158055
MAR01746 | 5beta-cholestan-3alpha,7alpha,12alpha,24(S)-tetrol + H+ + NADPH + O2 -> 5beta-cholestan-3alpha,7alpha,12alpha,24(S),27-pentol + H2O + NADP+ | mitochondria | 1.14.13.15 | CYP27A1 | 1708392, 2019602, 9660774
MAR01748 | 5beta-cholestan-3alpha,7alpha,12alpha,24(S),27-pentol + H+ + NADPH + O2 -> 3alpha,7alpha,12alpha,24(S)-tetrahydroxy-5beta-cholestan-27-al + 2 H2O + NADP+ | mitochondria | 1.14.13.15 | CYP27A1 | 1708392, 9660774
MAR01750 | 3alpha,7alpha,12alpha,24(S)-tetrahydroxy-5beta-cholestan-27-al + NADPH + O2 -> H2O + NADP+ + tetraHCA | mitochondria | 1.14.13.15 | CYP27A1 | 1708392, 9660774
MAR01747 | 5beta-cholestan-3alpha,7alpha,24(S)-triol + H+ + NADPH + O2 -> 5beta-cholestan-3alpha,7alpha,24(S),27-tetrol + H2O + NADP+ | mitochondria | 1.14.13.15 | CYP27A1 | 1708392, 2019602, 9660774
MAR01749 | 5beta-cholestan-3alpha,7alpha,24(S),27-tetrol + H+ + NADPH + O2 -> 3alpha,7alpha,24(S)-trihydroxy-5beta-cholestan-27-al + 2 H2O + NADP+ | mitochondria | 1.14.13.15 | CYP27A1 | 1708392, 9660774
MAR01751 | 3alpha,7alpha,24(S)-trihydroxy-5beta-cholestan-27-al + NADPH + O2 -> 3,7,24THCA + H2O + NADP+ | mitochondria | 1.14.13.15 | CYP27A1 | 1708392, 9660774
MAR01754 | ATP + CoA + tetraHCA -> 25(R)TetraHCA-CoA + AMP + PPi | cytosol | 6.2.1.7 | SLC27A5 or SLC27A2 | 10479480, 10749848, 11980911
MAR01756 | 3,7,24THCA + ATP + CoA -> 3,7,24THCA-CoA + AMP + PPi | cytosol | 6.2.1.7 | SLC27A5 or SLC27A2 | 10479480, 10749848, 11980911
MAR01760 | 25(R)TetraHCA-CoA -> (24R,25R)3alpha,7alpha,12alpha,24-tetrahydroxy-5beta-cholestanoyl-CoA | peroxisome | 5.1.99.4 | AMACR | 7649182, 11060344, 10655068
MAR01761 | 3,7,24THCA-CoA -> (24R,25R)3alpha,7alpha,24-trihydroxy-5beta-cholestanoyl-CoA | peroxisome | 5.1.99.4 | AMACR | 7649182, 11060344, 10655068
MAR01762 | cholesterol + H+ + NADPH + O2 -> 27-hydroxycholesterol + H2O + NADP+ | mitochondria | 1.14.13.15 | CYP27A1 | 1708392
MAR01765 | 27-hydroxycholesterol + H+ + NADPH + O2 -> cholest-5-ene-3beta,7alpha,27-triol + H2O + NADP+ | cytosol | 1.14.13.100 | CYP7B1 | 10588945
MAR01766 | cholest-5-ene-3beta,7alpha,27-triol + NAD+ -> 4-cholesten-7alpha,27-diol-3-one + H+ + NADH | cytosol | 1.1.1.181 | HSD3B7 | 12679481, 11067870 Closed in the default model.
MAR01767 | 4-cholesten-7alpha,27-diol-3-one + H+ + NADPH + O2 -> 4-cholesten-7alpha,12alpha,27-triol-3-one + H2O + NADP+ | cytosol | 1.14.13.95 | CYP8B1 | 10051404 Closed in the default model.
MAR01768 | 4-cholesten-7alpha,12alpha,27-triol-3-one + H+ + NADPH -> 5beta-cholestan-7alpha,12alpha,27-triol-3-one + NADP+ | cytosol | 1.3.1.3 | AKR1D1 | 7508385 Closed in the default model.
MAR01770 | 5beta-cholestan-7alpha,12alpha,27-triol-3-one + H+ + NADPH -> 5beta-cholestane-3alpha,7alpha,12alpha,26-tetrol + NADP+ | cytosol | 1.1.1.50 | AKR1C4 | 11158055 Closed in the default model.
MAR01769 | 4-cholesten-7alpha,27-diol-3-one + H+ + NADPH -> 5beta-cholestan-7alpha,27-diol-3-one + NADP+ | cytosol | 1.3.1.3 | AKR1D1 | 7508385 Closed in the default model.
MAR01771 | 5beta-cholestan-7alpha,27-diol-3-one + H+ + NADPH -> 5beta-cholestane-3alpha,7alpha,26-triol + NADP+ | cytosol | 1.1.1.50 | AKR1C4 | 11158055 Closed in the default model.
MAR01776 | cholesterol + H+ + NADPH + O2 -> 25-hydroxycholesterol + H2O + NADP+ | endoplasmic reticulum | 1.14.99.38 | CH25H | 9852097
MAR01777 | 25-hydroxycholesterol + H+ + NADPH + O2 -> cholest-5-ene-3beta,7alpha,25-triol + H2O + NADP+ | endoplasmic reticulum | 1.14.13.100 | CYP7B1 | 10588945 Closed in the default model.
Cholest-5-Ene-3Beta, 7Alpha-Diol:NAD+ 3-Oxidoreductase Bile Acid Biosynthesis | 25-hydroxycholesterol + NADP+ -> 7alpha-hydroxycholest-4-en-3-one + H+ + NADPH | endoplasmic reticulum | 1.1.1.181 | HSD3B7 | 12679481 Closed in the default model.
MAR01781 | cholesterol + H+ + NADPH + O2 -> 20-hydroxycholesterol + H2O + NADP+ | endoplasmic reticulum | 1.14.99.38 | CH25H | 9852097
MAR01783 | 20-hydroxycholesterol + NAD+ -> 7alpha-hydroxycholest-4-en-3-one + H+ + NADH | endoplasmic reticulum | 1.1.1.145, 5.3.3.1 | HSD3B1 or HSD3B2 | 11067870, 11454857, 10599696, 1401999
MAR01784 | cholesterol + H+ + NADPH + O2 -> 26-hydroxycholesterol + H2O + NADP+ | mitochondria | 1.14.99.38 | CH25H | 9852097
RE2814M | 26-hydroxycholesterol + NAD+ <-> H+ + NADH + 7alpha-hydroxycholest-4-en-3-one | mitochondria | 3.5.1.14 | - | -
3Alpha-Hydroxysteroid 3-Dehydrogenase (Si-Specific) | 5beta-cholestane-3alpha,7alpha-diol + 2 NADP+ <-> 2 H+ + 2 NADPH + 7alpha-hydroxycholest-4-en-3-one | mitochondria | 1.1.1.50 | - | 11454857
MAR01785 | cholesterol + H+ + NADPH + O2 -> 26-hydroxycholesterol + H2O + NADP+ | endoplasmic reticulum | 1.14.99.38 | CH25H | 9852097
MAR01787 | 26-hydroxycholesterol + NAD+ -> 7alpha-hydroxycholest-4-en-3-one + H+ + NADH | endoplasmic reticulum | - | - | - Closed in the default model.
Oxysterol 7Alpha-Hydroxylase | 26-hydroxycholesterol + H+ + NADPH + O2 -> H2O + NADP+ + cholest-5-ene-3beta,7alpha,27-triol | endoplasmic reticulum | - | CYP7B1 | - Closed in the default model.
MAR01786 | cholesterol + H+ + NADPH + O2 -> 26-hydroxycholesterol + H2O + NADP+ | cytosol | 1.14.99.38 | CH25H | 9852097
MAR01797 | 26-hydroxycholesterol + H+ + NADPH + O2 -> cholest-5-ene-3beta,7alpha,27-triol + H2O + NADP+ | cytosol | 1.14.13.- | CYP2E1 or CYP27A1 | 11181760, 11067870, 11454857 Closed in the default model.
MAR01810 | 5beta-cholestan-3alpha,7alpha,12alpha-triol + H+ + NADPH + O2 -> 5beta-cholestane-3alpha,7alpha,12alpha,25-tetrol + H2O + NADP+ | endoplasmic reticulum | 1.14.13.67 | CYP3A4 | 11454857, 9931427, 10706592
MAR01811 | 5beta-cholestane-3alpha,7alpha,12alpha,25-tetrol + H+ + NADPH + O2 -> 5beta-cholestane-3alpha,7alpha,12alpha,24s,25-pentol + H2O + NADP+ | endoplasmic reticulum | 1.14.13.15 | CYP27A1 | 11454857
MAR01813 | 3alpha,7alpha,12alpha,25-tetrahydroxy-5beta-cholestane-24-one + H+ + NADPH <-> 5beta-cholestane-3alpha,7alpha,12alpha,24s,25-pentol + NADP+ | endoplasmic reticulum | 1.1.1.- | HSD17B14 or HSD3B7 or DHRS2 or HTATIP2 or RDH10 or MDH1B or RDH12 or CBR4 or CTBP1 or RDH13 or BDH2 or HSD11B1L or SDR9C7 or SDR16C5 or HSD11B2 or SDR42E2 or SDR42E1 or WWOX or AKR1C1 or ADH5 or AKR1B10 or HSD17B11 or AKR1C4 or HSD17B8 or AKR1B15 or RDH14 | 9931427, 10706592
MAR01831 | cholate + H2O + NADP+ -> 3alpha,12alpha-dihydroxy-5beta-cholanate + H+ + NADPH + O2 | endoplasmic reticulum | 1.14.13.17 | CYP7A1 | 12393855, 11344576
MAR01833 | 3alpha,12alpha-dihydroxy-5beta-cholanate + ATP + CoA <-> AMP + deoxycholoyl-CoA + PPi | endoplasmic reticulum | 6.2.1.7 | SLC27A5 or SLC27A2 | 6639941
UDP-Glucuronosyltransferase (UGT) ER (deoxycholic acid) | 3alpha,12alpha-dihydroxy-5beta-cholanate + UDP-glucuronate -> UDP + Deoxycholic acid-24glucuronide, CDA-24G | endoplasmic reticulum | 2.4.1.17 | UGT2B7 or UGT2A1 | 23756265, 21995321 Closed in the default model.
UDP-Glucuronosyltransferase (UGT) ER (deoxycholic acid) | 3alpha,12alpha-dihydroxy-5beta-cholanate + UDP-glucuronate -> UDP + Deoxycholic acid-3glucuronide, CDA-3G | endoplasmic reticulum | 2.4.1.17 | UGT2B7 or UGT2A1 | 23756265, 21995321 Closed in the default model.
MAR01840 | H+ + lithocholate + NADPH + O2 -> 3alpha,12alpha-dihydroxy-5beta-cholanate + H2O + NADP+ | endoplasmic reticulum | 1.14.13.95 | CYP8B1 | 11980911 Closed in the default model.
MAR01842 | AMP + H+ + PPi + taurolithocholate -> ATP + lithocholate + taurine | peroxisome | 6.2.1.-, 2.3.1.65 | BAAT | 11980911, 11980911 Closed in the default model.
MAR01843 | PAPS + taurolithocholate -> H+ + PAP + sulfotaurolithocholate | cytosol | 2.8.2.14 | SULT2A1 | - Closed in the default model.
MAR01846 | glycolithocholate + PAPS -> H+ + PAP + sulfoglycolithocholate | cytosol | 2.8.2.14 | SULT2A1 | - Closed in the default model.
MAR03908 | cysteine + O2 -> 3-sulfinoalanine + 2 H+ | cytosol | 1.13.11.20 | CDO1 | 7524679
MAR03910 | 3-sulfinoalanine + 2 H+ -> CO2 + hypotaurine | cytosol | 4.1.1.15, 4.1.1.29 | GAD1 or GAD2 or CSAD | 1516767, 6128735, 6956856 Closed in the default model.
MAR08063 | 2 3-sulfinoalanine + 2 H+ + O2 -> 2 L-cysteate | cytosol | - | - | -
MAR08065 | H+ + L-cysteate -> CO2 + taurine | cytosol | 4.1.1.15, 4.1.1.29 | GAD1 or GAD2 or CSAD | - Closed in the default model.
MAR04679 | cysteamine + O2 -> H+ + hypotaurine | cytosol | 1.13.11.19 | ADO | 17153586, 17581819, 3657558
MAR08064 | 2 3-sulfinoalanine + 2 H+ + O2 -> 2 L-cysteate | mitochondria | - | - | -
Cytochrome P450, Family 46, Subfamily A, Polypeptide 1 | cholesterol + H+ + NADPH + O2 -> H2O + NADP+ + 24-hydroxycholesterol | endoplasmic reticulum | - | CYP46A1 | - Closed in the default model.
Oxysterol 7-Alpha-Hydroxylase | H+ + NADPH + O2 + 24-hydroxycholesterol -> H2O + NADP+ + cholest-5-ene-3beta,7alpha,24(S)-triol | endoplasmic reticulum | 1.14.13.15 | CYP39A1 | - Closed in the default model.
Steroid Delta-Isomerase | NAD+ + 20-hydroxycholesterol -> H+ + NADH + 7alpha-hydroxycholest-4-en-3-one | mitochondria | 5.3.3.1 | HSD3B1 or HSD3B2 | 10599696, 11067870, 11454857, 1401999 Closed in the default model.
Formation of 7-Ketolithocholate | H+ + NADPH + O2 + Chenodeoxycholate -> 2 H2O + NADP+ + 7-Ketolithocholate | cytosol | - | - | 11344576, 6631218
Formation of Ursodeoxycholate | H+ + NADPH + 7-Ketolithocholate -> NADP+ + ursodeoxycholate | cytosol | - | - | 11344576, 6631218
Formation of Ursodeoxycholyl Coa | ATP + CoA + ursodeoxycholate -> AMP + PPi + Ursodeoxycholyl Coenzyme A | cytosol | - | - | 11344576, 6631218 Closed in the default model.
Ursodeoxycholic acid sulfotransferase | PAPS + ursodeoxycholate -> H+ + PAP + Ursodeoxycholic acid 3-sulfate | cytosol | 2.8.2.14 | SULT2A1 | 16949895, 19131563, 25210150
MAR10128 | ATP + CoA + ursodeoxycholate -> AMP + PPi + ursodeoxycholoyl-CoA | cytosol | - | - | -
MAR10129 | H2O + ursodeoxycholoyl-CoA -> CoA + H+ + ursodeoxycholate | cytosol | - | - | - Closed in the default model.
3-dehydro-chenodehydroxycholic acid formation | H+ + NADPH + O2 + Chenodeoxycholate -> 2 H2O + NADP+ + 3-Dehydrochenodeoxychollyc acid; 7oxo-3alpha-hydroxy-5beta-cholan-24-oic acid | cytosol | 1.14.13.97 | CYP3A4 | 15708356, 17263554 Closed in the default model.
UDP-Glucuronosyltransferase (UGT) (cholic acid) | cholate + UDP-glucuronate -> UDP + Cholic acid-24glucuronide, CA-24G | endoplasmic reticulum | 2.4.1.17 | UGT2A1 | 10529008, 8244999, 21995321, 23756265 Closed in the default model.
UDP-Glucuronosyltransferase (UGT) cytosolic (chenodeoxycholic acid) | UDP-glucuronate + Chenodeoxycholate -> UDP + Chenodeoxycholic acid-24glucuronide, CDCA-24G | cytosol | 2.4.1.17 | UGT2A3 or UGT2A1 or UGT1A3 | 17058234, 23756265, 25210150 Closed in the default model.
UDP-Glucuronosyltransferase (UGT) (chenodeoxycholic acid) | UDP-glucuronate + Chenodeoxycholate -> UDP + Chenodeoxycholic acid-24glucuronide, CDCA-24G | endoplasmic reticulum | 2.4.1.17 | UGT2A3 or UGT2A1 or UGT1A3 | 17058234, 23756265, 25210150 Closed in the default model.
UDP-Glucuronosyltransferase (UGT) cytosolic (chenodeoxycholic acid) | UDP-glucuronate + Chenodeoxycholate -> UDP + Chenodeoxycholic acid-3glucuronide, CDCA-3G | cytosol | 2.4.1.17 | UGT2A3 or UGT2B7 or UGT2A1 | 17058234, 23756265, 25210150, 16749861, 10529008 Closed in the default model.
UDP-Glucuronosyltransferase (UGT) ER (chenodeoxycholic acid) | UDP-glucuronate + Chenodeoxycholate -> UDP + Chenodeoxycholic acid-3glucuronide, CDCA-3G | endoplasmic reticulum | 2.4.1.17 | UGT2A3 or UGT2B7 or UGT2A1 | 17058234, 23756265, 25210150, 16749861, 10529008 Closed in the default model.
Chenodeoxycholic acid 6alpha-hydroxylase | H+ + NADPH + O2 + Chenodeoxycholate -> H2O + NADP+ + Hyocholic acid; gamma-Muricholate | cytosol | 1.14.13.97 | CYP3A4 | 10216279, 17263554 Closed in the default model.
UDP-Glucuronosyltransferase (UGT) cytosolic (hyocholic acid) | UDP-glucuronate + Hyocholic acid; gamma-Muricholate -> UDP + Hyocholic acid-24glucuronide, HCA-24G | cytosol | 2.4.1.17 | UGT2A3 or UGT2B7 or UGT2A1 | 10529008, 8244999, 21995321, 23756265 Closed in the default model.
UDP-Glucuronosyltransferase (UGT) cytosolic (hyocholic acid) | UDP-glucuronate + Hyocholic acid; gamma-Muricholate -> UDP + Hyocholic acid-6glucuronide, HCA-6G | cytosol | 2.4.1.17 | UGT2B4 or UGT2B7 | 10529008, 8244999, 23756265 Closed in the default model.
UDP-Glucuronosyltransferase (UGT) (hyocholic acid) | UDP-glucuronate + Hyocholic acid; gamma-Muricholate -> UDP + Hyocholic acid-24glucuronide, HCA-24G | endoplasmic reticulum | 2.4.1.17 | UGT2A3 or UGT2B7 or UGT2A1 | 10529008, 8244999, 21995321, 23756265 Closed in the default model.
UDP-Glucuronosyltransferase (UGT) ER (hyocholic acid) | UDP-glucuronate + Hyocholic acid; gamma-Muricholate -> UDP + Hyocholic acid-6glucuronide, HCA-6G | endoplasmic reticulum | 2.4.1.17 | UGT2B4 or UGT2B7 | 10529008, 8244999, 23756265 Closed in the default model.
UDP-Glucuronosyltransferase (UGT) (hyodeoxycholic acid) | UDP-glucuronate + hyodeoxycholate -> H+ + UDP + Hyodeoxycholic acid-24glucuronide, HDCA-24G | endoplasmic reticulum | 2.4.1.17 | UGT2A3 or UGT2A1 or UGT1A3 | 10529008, 8244999, 21995321, 23756265 Closed in the default model.
UDP-Glucuronosyltransferase (UGT) ER (hyodeoxycholic acid) | UDP-glucuronate + hyodeoxycholate -> H+ + UDP + Hyodeoxycholic acid-6glucuronide, HDCA-6G | endoplasmic reticulum | 2.4.1.17 | UGT2A3 or UGT2B4 or UGT2B7 or UGT2A1 | 10529008, 8244999, 23756265 Closed in the default model.
UDP-Glucuronosyltransferase (UGT) ER (lithocholic acid) | lithocholate + UDP-glucuronate -> UDP + Lithocholic acid-24glucuronide, CDCA-24G | endoplasmic reticulum | 2.4.1.17 | UGT2A3 or UGT2B7 or UGT2A1 or UGT1A3 | 17058234, 23756265, 25210150 Closed in the default model.
UDP-Glucuronosyltransferase (UGT) ER (lithocholic acid) | lithocholate + UDP-glucuronate -> UDP + Lithocholic acid-3glucuronide, CDCA-3G | endoplasmic reticulum | 2.4.1.17 | UGT2A3 or UGT2B7 or UGT2A1 | 17058234, 23756265, 25210150, 16749861, 10529008, 21995321 Closed in the default model.
Taurodeoxycholic acid sulfotransferase | PAPS + taurodeoxycholate -> H+ + PAP + Taurodeoxycholic acid 3-sulfate | cytosol | 2.8.2.14 | SULT2A1 | 16949895, 19131563, 25210150 Closed in the default model.
MAR10080 | ATP + CoA + alpha-muricholic acid -> AMP + PPi + alpha-muricholoyl-CoA | cytosol | - | - | 17404808, 19498215 Closed in the default model.
MAR10092 | H2O + alpha-muricholoyl-CoA -> CoA + H+ + alpha-muricholic acid | cytosol | - | - | 12810727, 6884990 Closed in the default model.
MAR10094 | ATP + CoA + beta-muricholic acid -> AMP + PPi + beta-muricholoyl-CoA | cytosol | 6.2.1.7 | - | 12810727, 6884990 Closed in the default model.
MAR10095 | H2O + beta-muricholoyl-CoA -> CoA + H+ + beta-muricholic acid | cytosol | - | - | 12810727, 6884990 Closed in the default model.
MAR10097 | ATP + CoA + omega-muricholic acid -> AMP + PPi + omega-muricholoyl-CoA | cytosol | 6.2.1.7 | - | 12810727, 6884990 Closed in the default model.
MAR10098 | H2O + omega-muricholoyl-CoA -> CoA + H+ + omega-muricholic acid | cytosol | - | - | 12810727, 6884990 Closed in the default model.
MAR10105 | ATP + CoA + hyocholic acid -> AMP + PPi + hyocholoyl-CoA | cytosol | 6.2.1.7 | - | 12810727, 6884990 Closed in the default model.
MAR10106 | H2O + hyocholoyl-CoA -> CoA + H+ + hyocholic acid | cytosol | - | - | 12810727, 6884990 Closed in the default model.
MAR10111 | ATP + CoA + dehydrocholic acid -> AMP + PPi + dehydrocholoyl-CoA | cytosol | 6.2.1.7 | - | 12810727, 6884990 Closed in the default model.
MAR10112 | H2O + dehydrocholoyl-CoA -> CoA + H+ + dehydrocholic acid | cytosol | - | - | 12810727, 6884990 Closed in the default model.